Biosynthesis of cofactors - Neoundibacterium piscinae
KEGG pathway upi01240
Organism: Neoundibacterium piscinae (Prokaryotes > Bacteria > Betaproteobacteria > Neoundibacterium)
Projected from a reference pathway through KEGG orthologs, so not all of it need apply to this organism.
Class: Pathway map

Heme biosynthesis, plants and bacteria, glutamate => heme (module M00121, complete in this genome)
1. L-Glutamate => L-Glutamyl-tRNA(Glu). tRNA(Glu) + L-Glutamate + ATP <=> L-Glutamyl-tRNA(Glu) + Diphosphate + AMP (R05578, EC 6.1.1.17). Catalysed by glutamyl-tRNA synthetase: EJG51_016785.
2. L-Glutamyl-tRNA(Glu) => (S)-4-Amino-5-oxopentanoate. L-Glutamyl-tRNA(Glu) + NADPH + H+ <=> (S)-4-Amino-5-oxopentanoate + tRNA(Glu) + NADP+ (R04109, EC 1.2.1.70). Catalysed by glutamyl-tRNA reductase: EJG51_014870.
3. (S)-4-Amino-5-oxopentanoate => 5-Aminolevulinate. 5-Aminolevulinate <=> (S)-4-Amino-5-oxopentanoate (R02272, EC 5.4.3.8). Catalysed by glutamate-1-semialdehyde 2,1-aminomutase: EJG51_003440, hemL (EJG51_017035).
4. 5-Aminolevulinate => Porphobilinogen. 2 5-Aminolevulinate <=> Porphobilinogen + 2 H2O (R00036, EC 4.2.1.24). Catalysed by porphobilinogen synthase: hemB (EJG51_009295).
5. Porphobilinogen => Hydroxymethylbilane. 4 Porphobilinogen + H2O <=> Hydroxymethylbilane + 4 Ammonia (R00084, EC 2.5.1.61). Catalysed by hydroxymethylbilane synthase: hemC (EJG51_001620).
6. Hydroxymethylbilane => Uroporphyrinogen III. Hydroxymethylbilane <=> Uroporphyrinogen III + H2O (R03165, EC 4.2.1.75). Catalysed by uroporphyrinogen-III synthase: EJG51_001625.
7. Uroporphyrinogen III => Coproporphyrinogen III. Uroporphyrinogen III <=> Coproporphyrinogen III + 4 CO2 (R03197, EC 4.1.1.37). Catalysed by uroporphyrinogen decarboxylase: EJG51_011945.
8. Coproporphyrinogen III => Protoporphyrinogen IX. Coproporphyrinogen III + Oxygen <=> Protoporphyrinogen IX + 2 CO2 + 2 H2O (R03220, EC 1.3.3.3). Catalysed by coproporphyrinogen III oxidase: hemF (EJG51_007445). Alternatively: Coproporphyrinogen III + 2 S-Adenosyl-L-methionine <=> Protoporphyrinogen IX + 2 CO2 + 2 L-Methionine + 2 5'-Deoxyadenosine (R06895, EC 1.3.98.3). Catalysed by oxygen-independent coproporphyrinogen III oxidase: hemN (EJG51_013410).
9. Protoporphyrinogen IX => Protoporphyrin. Protoporphyrinogen IX + 3 Acceptor <=> Protoporphyrin + 3 Reduced acceptor (R12605, EC 1.3.99.-). Catalysed by protoporphyrinogen IX oxidase: EJG51_017190.
10. Protoporphyrin => Heme. Protoporphyrin + Fe2+ <=> Heme + 2 H+ (R00310, EC 4.98.1.1). Catalysed by protoporphyrin/coproporphyrin ferrochelatase: EJG51_017115.

Riboflavin biosynthesis, plants and bacteria, GTP => riboflavin/FMN/FAD (module M00125, complete in this genome)
1. GTP => 2,5-Diamino-6-(5-phospho-D-ribosylamino)pyrimidin-4(3H)-one. GTP + 4 H2O <=> Formate + 2,5-Diamino-6-(5-phospho-D-ribosylamino)pyrimidin-4(3H)-one + 2 Orthophosphate (R00425, EC 3.5.4.25). Catalysed by GTP cyclohydrolase II: ribA (EJG51_007390); 3,4-dihydroxy 2-butanone 4-phosphate synthase / GTP cyclohydrolase II: ribB (EJG51_002570).
2. 2,5-Diamino-6-(5-phospho-D-ribosylamino)pyrimidin-4(3H)-one => 5-Amino-6-(5'-phosphoribosylamino)uracil. 2,5-Diamino-6-(5-phospho-D-ribosylamino)pyrimidin-4(3H)-one + H2O <=> 5-Amino-6-(5'-phosphoribosylamino)uracil + Ammonia (R03459, EC 3.5.4.26). Catalysed by diaminohydroxyphosphoribosylaminopyrimidine deaminase / 5-amino-6-(5-phosphoribosylamino)uracil reductase: ribD (EJG51_016710).
3. 5-Amino-6-(5'-phosphoribosylamino)uracil => 5-Amino-6-(5'-phospho-D-ribitylamino)uracil. 5-Amino-6-(5'-phospho-D-ribitylamino)uracil + NADP+ <=> 5-Amino-6-(5'-phosphoribosylamino)uracil + NADPH + H+ (R03458, EC 1.1.1.193). Catalysed by diaminohydroxyphosphoribosylaminopyrimidine deaminase / 5-amino-6-(5-phosphoribosylamino)uracil reductase: ribD.
4. 5-Amino-6-(5'-phospho-D-ribitylamino)uracil => 5-Amino-6-(1-D-ribitylamino)uracil. 5-Amino-6-(5'-phospho-D-ribitylamino)uracil + H2O <=> 5-Amino-6-(1-D-ribitylamino)uracil + Orthophosphate (R07280, EC 3.1.3.104). Catalysed by FMN hydrolase / 5-amino-6-(5-phospho-D-ribitylamino)uracil phosphatase: EJG51_017130.
5. New starting compound: D-Ribulose 5-phosphate => L-3,4-Dihydroxybutan-2-one 4-phosphate. D-Ribulose 5-phosphate <=> L-3,4-Dihydroxybutan-2-one 4-phosphate + Formate (R07281, EC 4.1.99.12). Catalysed by 3,4-dihydroxy 2-butanone 4-phosphate synthase: ribB (EJG51_006910); 3,4-dihydroxy 2-butanone 4-phosphate synthase / GTP cyclohydrolase II: ribB.
6. 5-Amino-6-(1-D-ribitylamino)uracil + L-3,4-Dihydroxybutan-2-one 4-phosphate => 6,7-Dimethyl-8-(D-ribityl)lumazine. 5-Amino-6-(1-D-ribitylamino)uracil + L-3,4-Dihydroxybutan-2-one 4-phosphate <=> 6,7-Dimethyl-8-(D-ribityl)lumazine + 2 H2O + Orthophosphate (R04457, EC 2.5.1.78). Catalysed by 6,7-dimethyl-8-ribityllumazine synthase: EJG51_002575.
7. 6,7-Dimethyl-8-(D-ribityl)lumazine => Riboflavin. 2 6,7-Dimethyl-8-(D-ribityl)lumazine <=> Riboflavin + 5-Amino-6-(1-D-ribitylamino)uracil (R00066, EC 2.5.1.9). Catalysed by riboflavin synthase: EJG51_012145.
8. Riboflavin => FMN. ATP + Riboflavin <=> ADP + FMN (R00549, EC 2.7.1.26). Catalysed by riboflavin kinase / FMN adenylyltransferase: EJG51_004190.
9. FMN => FAD. ATP + FMN <=> Diphosphate + FAD (R00161, EC 2.7.7.2). Catalysed by riboflavin kinase / FMN adenylyltransferase: EJG51_004190.

Tetrahydrofolate biosynthesis, GTP => THF (module M00126, complete in this genome)
1. GTP => Formamidopyrimidine nucleoside triphosphate. GTP + H2O <=> Formamidopyrimidine nucleoside triphosphate (R00428, EC 3.5.4.16). Catalysed by GTP cyclohydrolase IA: EJG51_010020.
2. Formamidopyrimidine nucleoside triphosphate => 2,5-Diaminopyrimidine nucleoside triphosphate. Formamidopyrimidine nucleoside triphosphate + H2O <=> 2,5-Diaminopyrimidine nucleoside triphosphate + Formate (R05046, EC 3.5.4.16). Catalysed by GTP cyclohydrolase IA: EJG51_010020.
3. 2,5-Diaminopyrimidine nucleoside triphosphate <=> 2,5-Diamino-6-(5'-triphosphoryl-3',4'-trihydroxy-2'-oxopentyl)-amino-4-oxopyrimidine (R05048, EC 3.5.4.16). Catalysed by GTP cyclohydrolase IA: EJG51_010020.
4. 2,5-Diamino-6-(5'-triphosphoryl-3',4'-trihydroxy-2'-oxopentyl)-amino-4-oxopyrimidine => 7,8-Dihydroneopterin 3'-triphosphate. 7,8-Dihydroneopterin 3'-triphosphate + H2O <=> 2,5-Diamino-6-(5'-triphosphoryl-3',4'-trihydroxy-2'-oxopentyl)-amino-4-oxopyrimidine (R04639, EC 3.5.4.16). Catalysed by GTP cyclohydrolase IA: EJG51_010020.
5. 7,8-Dihydroneopterin 3'-triphosphate => Dihydroneopterin phosphate. 7,8-Dihydroneopterin 3'-triphosphate + H2O <=> Dihydroneopterin phosphate + Diphosphate (R04638, EC 3.6.1.67). Catalysed by dihydroneopterin triphosphate diphosphatase: nudB (EJG51_015165).
6. Dihydroneopterin phosphate => 7,8-Dihydroneopterin. Reaction R04621. No gene is listed for this step.
- Alternative to steps 5-6: 7,8-Dihydroneopterin 3'-triphosphate => 7,8-Dihydroneopterin. 7,8-Dihydroneopterin 3'-triphosphate + 3 H2O <=> 7,8-Dihydroneopterin + 3 Orthophosphate (R04620, EC 3.1.3.1). Catalysed by alkaline phosphatase: EJG51_006300; alkaline phosphatase D: EJG51_012560, EJG51_016230.
7. 7,8-Dihydroneopterin => 6-(Hydroxymethyl)-7,8-dihydropterin. 7,8-Dihydroneopterin <=> Glycolaldehyde + 6-(Hydroxymethyl)-7,8-dihydropterin (R03504, EC 4.1.2.25). Catalysed by 7,8-dihydroneopterin aldolase/epimerase/oxygenase: EJG51_010685.
8. 6-(Hydroxymethyl)-7,8-dihydropterin => 6-Hydroxymethyl-7,8-dihydropterin diphosphate. ATP + 6-(Hydroxymethyl)-7,8-dihydropterin <=> AMP + 6-Hydroxymethyl-7,8-dihydropterin diphosphate (R03503, EC 2.7.6.3). Catalysed by 2-amino-4-hydroxy-6-hydroxymethyldihydropteridine diphosphokinase: folK (EJG51_017400).
9. From the product of step 7: 6-(Hydroxymethyl)-7,8-dihydropterin => Dihydropteroate. 6-(Hydroxymethyl)-7,8-dihydropterin + 4-Aminobenzoate <=> Dihydropteroate + H2O (R03066, EC 2.5.1.15). Catalysed by dihydropteroate synthase: folP (EJG51_002650).
10. From the product of step 8: 6-Hydroxymethyl-7,8-dihydropterin diphosphate => Dihydropteroate. 6-Hydroxymethyl-7,8-dihydropterin diphosphate + 4-Aminobenzoate <=> Diphosphate + Dihydropteroate (R03067, EC 2.5.1.15). Catalysed by dihydropteroate synthase: folP.
11. Dihydropteroate => Dihydrofolate. ATP + Dihydropteroate + L-Glutamate <=> ADP + Orthophosphate + Dihydrofolate (R02237, EC 6.3.2.12, 6.3.2.17). Catalysed by dihydrofolate synthase / folylpolyglutamate synthase: folC (EJG51_001370).
12. Dihydrofolate <=> Tetrahydrofolate. Tetrahydrofolate + NAD+ <=> Dihydrofolate + NADH + H+ (R00936, EC 1.5.1.3). Catalysed by dihydrofolate reductase: EJG51_000275. Alternatively: Tetrahydrofolate + NADP+ <=> Dihydrofolate + NADPH + H+ (R00939, EC 1.5.1.3). Catalysed by dihydrofolate reductase: EJG51_000275.

Ubiquinone biosynthesis, O2-independent, prokaryotes, chorismate (+ polyprenyl-PP) => ubiquinol (module M00989, complete in this genome)
1. Chorismate <=> 4-Hydroxybenzoate. 4-Hydroxybenzoate + Pyruvate <=> Chorismate (R01302, EC 4.1.3.40). Catalysed by chorismate lyase: EJG51_016950.
2. 4-Hydroxybenzoate + all-trans-Polyprenyl diphosphate => 4-Hydroxy-3-polyprenylbenzoate. all-trans-Polyprenyl diphosphate + 4-Hydroxybenzoate <=> 4-Hydroxy-3-polyprenylbenzoate + Diphosphate (R05000, EC 2.5.1.39). Catalysed by 4-hydroxybenzoate polyprenyltransferase: ubiA (EJG51_015855).
3. 4-Hydroxy-3-polyprenylbenzoate => 2-Polyprenylphenol. 2-Polyprenylphenol + CO2 <=> 4-Hydroxy-3-polyprenylbenzoate (R04985, EC 4.1.1.98). Catalysed by 4-hydroxy-3-polyprenylbenzoate decarboxylase: ubiD (EJG51_002595); flavin prenyltransferase: EJG51_014840.
4. 2-Polyprenylphenol => 2-Polyprenyl-6-hydroxyphenol. 2-Polyprenylphenol + Prephenate + Acceptor <=> 2-Polyprenyl-6-hydroxyphenol + Phenylpyruvate + CO2 + Reduced acceptor (R13439, EC 1.97.1.15). Catalysed by 2-(all-trans-polyprenyl)phenol 6-hydroxylase (prephenate) UbiU: EJG51_003675; 2-(all-trans-polyprenyl)phenol 6-hydroxylase (prephenate) UbiV: EJG51_003670.
5. 2-Polyprenyl-6-hydroxyphenol => 2-Polyprenyl-6-methoxyphenol. 2-Polyprenyl-6-hydroxyphenol + S-Adenosyl-L-methionine <=> 2-Polyprenyl-6-methoxyphenol + S-Adenosyl-L-homocysteine (R08769, EC 2.1.1.222). Catalysed by 2-polyprenyl-6-hydroxyphenyl methylase / 3-demethylubiquinone-9 3-methyltransferase: ubiG (EJG51_016365).
6. 2-Polyprenyl-6-methoxyphenol => 2-Methoxy-6-all-trans-polyprenyl-1,4-benzoquinol. 2-Polyprenyl-6-methoxyphenol + Prephenate + Acceptor <=> 2-Methoxy-6-all-trans-polyprenyl-1,4-benzoquinol + Phenylpyruvate + CO2 + Reduced acceptor (R13440, EC 1.97.1.15). Catalysed by 2-(all-trans-polyprenyl)phenol 6-hydroxylase (prephenate) UbiU: EJG51_003675; 2-(all-trans-polyprenyl)phenol 6-hydroxylase (prephenate) UbiV: EJG51_003670.
7. 2-Methoxy-6-all-trans-polyprenyl-1,4-benzoquinol => 5-Methoxy-2-methyl-3-(all-trans-polyprenyl)benzene-1,4-diol. S-Adenosyl-L-methionine + 2-Methoxy-6-all-trans-polyprenyl-1,4-benzoquinol <=> S-Adenosyl-L-homocysteine + 5-Methoxy-2-methyl-3-(all-trans-polyprenyl)benzene-1,4-diol (R09737, EC 2.1.1.201). Catalysed by demethylmenaquinone methyltransferase / 2-methoxy-6-polyprenyl-1,4-benzoquinol methylase: EJG51_011110, ubiE (EJG51_015075).
8. 5-Methoxy-2-methyl-3-(all-trans-polyprenyl)benzene-1,4-diol => 3-Demethylubiquinol. 5-Methoxy-2-methyl-3-(all-trans-polyprenyl)benzene-1,4-diol + Prephenate + Acceptor <=> 3-Demethylubiquinol + Phenylpyruvate + CO2 + Reduced acceptor (R13441, EC 1.97.1.15). Catalysed by 2-(all-trans-polyprenyl)phenol 6-hydroxylase (prephenate) UbiU: EJG51_003675; 2-(all-trans-polyprenyl)phenol 6-hydroxylase (prephenate) UbiV: EJG51_003670.
9. 3-Demethylubiquinol => Ubiquinol. S-Adenosyl-L-methionine + 3-Demethylubiquinol <=> S-Adenosyl-L-homocysteine + Ubiquinol (R12657, EC 2.1.1.64). Catalysed by 2-polyprenyl-6-hydroxyphenyl methylase / 3-demethylubiquinone-9 3-methyltransferase: ubiG.

Pyrimidine ribonucleotide biosynthesis, UMP => UDP/UTP,CDP/CTP (module M00052, complete in this genome)
1. UMP <=> UDP. ATP + UMP <=> ADP + UDP (R00158, EC 2.7.4.22). Catalysed by uridylate kinase: EJG51_000755.
2. UDP <=> UTP. ATP + UDP <=> ADP + UTP (R00156, EC 2.7.4.6). Catalysed by nucleoside-diphosphate kinase: ndk (EJG51_004840).
3. UTP => CTP. ATP + UTP + Ammonia <=> ADP + Orthophosphate + CTP (R00571, EC 6.3.4.2). Catalysed by CTP synthase: EJG51_002765. Alternatively: ATP + UTP + L-Glutamine + H2O <=> ADP + Orthophosphate + CTP + L-Glutamate (R00573, EC 6.3.4.2). Catalysed by CTP synthase: EJG51_002765.
4. CTP <=> CDP. ATP + CDP <=> ADP + CTP (R00570, EC 2.7.4.6). Catalysed by nucleoside-diphosphate kinase: ndk.

Biotin biosynthesis, pimeloyl-ACP/CoA => biotin (module M00123, complete in this genome)
1. Pimeloyl-[acyl-carrier protein] => 8-Amino-7-oxononanoate. Pimeloyl-[acyl-carrier protein] + L-Alanine <=> 8-Amino-7-oxononanoate + Acyl-carrier protein + CO2 (R10124, EC 2.3.1.47). Catalysed by 8-amino-7-oxononanoate synthase: bioF (EJG51_011390).
2. New starting compound: Pimeloyl-CoA => 8-Amino-7-oxononanoate. Pimeloyl-CoA + L-Alanine <=> 8-Amino-7-oxononanoate + CoA + CO2 (R03210, EC 2.3.1.47). Catalysed by 8-amino-7-oxononanoate synthase: bioF.
3. 8-Amino-7-oxononanoate => 7,8-Diaminononanoate. S-Adenosyl-L-methionine + 8-Amino-7-oxononanoate <=> S-Adenosyl-4-methylthio-2-oxobutanoate + 7,8-Diaminononanoate (R03231, EC 2.6.1.62). Catalysed by adenosylmethionine---8-amino-7-oxononanoate aminotransferase: EJG51_011395.
4. 7,8-Diaminononanoate => Dethiobiotin. ATP + 7,8-Diaminononanoate + CO2 <=> ADP + Orthophosphate + Dethiobiotin (R03182, EC 6.3.3.3). Catalysed by dethiobiotin synthetase: bioD (EJG51_011385).
5. Dethiobiotin => Biotin. Dethiobiotin + Sulfur donor + 2 S-Adenosyl-L-methionine + 2 e- + 2 H+ <=> Biotin + 2 L-Methionine + 2 5'-Deoxyadenosine (R01078, EC 2.8.1.6). Catalysed by biotin synthase: bioB (EJG51_011380).

Adenine ribonucleotide biosynthesis, IMP => ADP,ATP (module M00049, complete in this genome)
1. IMP => N6-(1,2-Dicarboxyethyl)-AMP. GTP + IMP + L-Aspartate <=> GDP + Orthophosphate + N6-(1,2-Dicarboxyethyl)-AMP (R01135, EC 6.3.4.4). Catalysed by adenylosuccinate synthase: EJG51_004765.
2. N6-(1,2-Dicarboxyethyl)-AMP => AMP. N6-(1,2-Dicarboxyethyl)-AMP <=> Fumarate + AMP (R01083, EC 4.3.2.2). Catalysed by adenylosuccinate lyase: purB (EJG51_015360).
3. AMP => ADP. ATP + AMP <=> 2 ADP (R00127, EC 2.7.4.3). Catalysed by adenylate kinase: adk (EJG51_018675).
4. ADP => ATP. ATP + NDP <=> ADP + Nucleoside triphosphate (R00331, EC 2.7.4.6). Catalysed by nucleoside-diphosphate kinase: ndk.

Glutathione biosynthesis, glutamate => glutathione (module M00118, complete in this genome)
1. L-Glutamate => gamma-L-Glutamyl-L-cysteine. ATP + L-Glutamate + L-Cysteine <=> ADP + Orthophosphate + gamma-L-Glutamyl-L-cysteine (R00894, EC 6.3.2.2). Catalysed by glutamate---cysteine ligase: gshA (EJG51_010350), EJG51_013580.
2. gamma-L-Glutamyl-L-cysteine => Glutathione. ATP + gamma-L-Glutamyl-L-cysteine + Glycine <=> ADP + Orthophosphate + Glutathione (R00497, EC 6.3.2.3). Catalysed by glutathione synthase: gshB (EJG51_010345).

Cobalamin biosynthesis, cobyrinate a,c-diamide => cobalamin (module M00122, partly present)
1. Cob(II)yrinate a,c diamide => Adenosyl cobyrinate a,c diamide. 2 ATP + 2 Cob(II)yrinate a,c diamide + [Reduced NADPH---hemoprotein reductase] <=> 2 Triphosphate + 2 Adenosyl cobyrinate a,c diamide + [Oxidized NADPH---hemoprotein reductase] (R12184, EC 2.5.1.17). Catalysed by cob(I)alamin adenosyltransferase: EJG51_015760; cob(I)alamin adenosyltransferase: cobO (EJG51_003995).
2. Adenosyl cobyrinate a,c diamide => Adenosyl cobyrinate hexaamide. Adenosyl cobyrinate a,c diamide + 4 L-Glutamine + 4 ATP + 4 H2O <=> Adenosyl cobyrinate hexaamide + 4 L-Glutamate + 4 Orthophosphate + 4 ADP (R05225, EC 6.3.5.10). Catalysed by adenosylcobyric acid synthase: EJG51_003960.
3. Adenosyl cobyrinate hexaamide => Adenosyl cobinamide. ATP + Adenosyl cobyrinate hexaamide + (R)-1-Aminopropan-2-ol <=> ADP + Orthophosphate + Adenosyl cobinamide (R07302, EC 6.3.1.10). Catalysed by cobalamin biosynthesis protein CobC: EJG51_003975; adenosylcobinamide-phosphate synthase: EJG51_003980.
4. Adenosyl cobinamide => Adenosyl cobinamide phosphate. Adenosyl cobinamide + ATP <=> Adenosyl cobinamide phosphate + ADP (R05221, EC 2.7.1.156). Catalysed by adenosylcobinamide kinase / adenosylcobinamide-phosphate guanylyltransferase: cobU (EJG51_003985). Alternatively: Adenosyl cobinamide + GTP <=> Adenosyl cobinamide phosphate + GDP (R06558, EC 2.7.1.156). Catalysed by adenosylcobinamide kinase / adenosylcobinamide-phosphate guanylyltransferase: cobU.
- Alternative to steps 3-4: Adenosyl cobyrinate hexaamide => Adenosyl cobinamide phosphate. Adenosyl cobyrinate hexaamide + D-1-Aminopropan-2-ol O-phosphate + ATP <=> Adenosyl cobinamide phosphate + ADP + Orthophosphate (R06529, EC 6.3.1.10). Catalysed by cobalamin biosynthesis protein CobC: EJG51_003975; adenosylcobinamide-phosphate synthase: EJG51_003980.
5. Adenosyl cobinamide phosphate => Adenosine-GDP-cobinamide. Adenosyl cobinamide phosphate + GTP <=> Adenosine-GDP-cobinamide + Diphosphate (R05222, EC 2.7.7.62). Catalysed by adenosylcobinamide kinase / adenosylcobinamide-phosphate guanylyltransferase: cobU.
6. New starting compound: Dimethylbenzimidazole => N1-(5-Phospho-alpha-D-ribosyl)-5,6-dimethylbenzimidazole. Reaction R04148. No gene is listed for this step.
7. N1-(5-Phospho-alpha-D-ribosyl)-5,6-dimethylbenzimidazole => alpha-Ribazole. N1-(5-Phospho-alpha-D-ribosyl)-5,6-dimethylbenzimidazole + H2O <=> alpha-Ribazole + Orthophosphate (R04594, EC 3.1.3.73). Catalysed by alpha-ribazole phosphatase: EJG51_004020.
8. Adenosine-GDP-cobinamide + alpha-Ribazole => Cobamide coenzyme. Cobamide coenzyme + GMP <=> Adenosine-GDP-cobinamide + alpha-Ribazole (R05223, EC 2.7.8.26). Catalysed by adenosylcobinamide-GDP ribazoletransferase: EJG51_004025.

Pimeloyl-ACP biosynthesis, BioC-BioH pathway, malonyl-ACP => pimeloyl-ACP (module M00572, partly present)
1. Malonyl-[acyl-carrier protein] => Malonyl-[acp] methyl ester. S-Adenosyl-L-methionine + Malonyl-[acyl-carrier protein] <=> S-Adenosyl-L-homocysteine + Malonyl-[acp] methyl ester (R09543, EC 2.1.1.197). Catalysed by malonyl-CoA O-methyltransferase: EJG51_014485.
2. Malonyl-[acp] methyl ester => 3-Ketoglutaryl-[acp] methyl ester. Malonyl-[acp] methyl ester + Malonyl-[acyl-carrier protein] <=> 3-Ketoglutaryl-[acp] methyl ester + CO2 + Acyl-carrier protein (R10115, EC 2.3.1.179, 2.3.1.41). Catalysed by 3-oxoacyl-[acyl-carrier-protein] synthase I: EJG51_011770; 3-oxoacyl-[acyl-carrier-protein] synthase II: fabF (EJG51_001280).
3. 3-Ketoglutaryl-[acp] methyl ester => 3-Hydroxyglutaryl-[acp] methyl ester. 3-Ketoglutaryl-[acp] methyl ester + NADPH + H+ <=> 3-Hydroxyglutaryl-[acp] methyl ester + NADP+ (R10116, EC 1.1.1.100). Catalysed by 3-oxoacyl-[acyl-carrier protein] reductase: fabG (EJG51_001270), EJG51_013455.
4. 3-Hydroxyglutaryl-[acp] methyl ester => Enoylglutaryl-[acp] methyl ester. 3-Hydroxyglutaryl-[acp] methyl ester <=> Enoylglutaryl-[acp] methyl ester + H2O (R10117, EC 4.2.1.59). Catalysed by 3-hydroxyacyl-[acyl-carrier-protein] dehydratase: fabZ (EJG51_000800).
5. Enoylglutaryl-[acp] methyl ester => Glutaryl-[acp] methyl ester. Enoylglutaryl-[acp] methyl ester + NADPH + H+ <=> Glutaryl-[acp] methyl ester + NADP+ (R10118, EC 1.3.1.10). Catalysed by enoyl-[acyl-carrier protein] reductase I: fabI (EJG51_006555).
6. Glutaryl-[acp] methyl ester => 3-Ketopimeloyl-[acp] methyl ester. Glutaryl-[acp] methyl ester + Malonyl-[acyl-carrier protein] <=> 3-Ketopimeloyl-[acp] methyl ester + CO2 + Acyl-carrier protein (R10119, EC 2.3.1.179, 2.3.1.41). Catalysed by 3-oxoacyl-[acyl-carrier-protein] synthase I: EJG51_011770; 3-oxoacyl-[acyl-carrier-protein] synthase II: fabF.
7. 3-Ketopimeloyl-[acp] methyl ester => 3-Hydroxypimeloyl-[acp] methyl ester. 3-Ketopimeloyl-[acp] methyl ester + NADPH + H+ <=> 3-Hydroxypimeloyl-[acp] methyl ester + NADP+ (R10120, EC 1.1.1.100). Catalysed by 3-oxoacyl-[acyl-carrier protein] reductase: fabG, EJG51_013455.
8. 3-Hydroxypimeloyl-[acp] methyl ester => Enoylpimeloyl-[acp] methyl ester. 3-Hydroxypimeloyl-[acp] methyl ester <=> Enoylpimeloyl-[acp] methyl ester + H2O (R10121, EC 4.2.1.59). Catalysed by 3-hydroxyacyl-[acyl-carrier-protein] dehydratase: fabZ.
9. Enoylpimeloyl-[acp] methyl ester => Pimeloyl-[acyl-carrier protein] methyl ester. Enoylpimeloyl-[acp] methyl ester + NADPH + H+ <=> Pimeloyl-[acyl-carrier protein] methyl ester + NADP+ (R10122, EC 1.3.1.10). Catalysed by enoyl-[acyl-carrier protein] reductase I: fabI.
10. Pimeloyl-[acyl-carrier protein] methyl ester => Pimeloyl-[acyl-carrier protein]. Reaction R09725. No gene is listed for this step.

Thiamine biosynthesis, prokaryotes, AIR (+ DXP/tyrosine) => TMP/TPP (module M00127, partly present)
1. Sulfur-carrier protein => Adenylyl-[sulfur-carrier protein]. Reaction R07459. No gene is listed for this step.
2. Adenylyl-[sulfur-carrier protein] => Thiocarboxy-[sulfur-carrier protein]. Reaction R07461. No gene is listed for this step.
3. New starting compound: L-Tyrosine => Iminoglycine. Reaction R10246. No gene is listed for this step.
4. 1-Deoxy-D-xylulose 5-phosphate + Iminoglycine + Thiocarboxy-[sulfur-carrier protein] => 2-[(2R,5Z)-2-Carboxy-4-methylthiazol-5(2H)-ylidene]ethyl phosphate. 1-Deoxy-D-xylulose 5-phosphate + Iminoglycine + Thiocarboxy-[sulfur-carrier protein] <=> 2-[(2R,5Z)-2-Carboxy-4-methylthiazol-5(2H)-ylidene]ethyl phosphate + Sulfur-carrier protein + 2 H2O (R10247, EC 2.8.1.10). Catalysed by thiazole synthase: EJG51_008345.
5. 2-[(2R,5Z)-2-Carboxy-4-methylthiazol-5(2H)-ylidene]ethyl phosphate => 2-(2-Carboxy-4-methylthiazol-5-yl)ethyl phosphate. Reaction R09977. No gene is listed for this step.
6. New starting compound: Aminoimidazole ribotide => 4-Amino-2-methyl-5-(phosphooxymethyl)pyrimidine. Aminoimidazole ribotide + S-Adenosyl-L-methionine <=> 4-Amino-2-methyl-5-(phosphooxymethyl)pyrimidine + 5'-Deoxyadenosine + L-Methionine + Formate + CO (R03472, EC 4.1.99.17). Catalysed by phosphomethylpyrimidine synthase: thiC (EJG51_008355).
7. 4-Amino-2-methyl-5-(phosphooxymethyl)pyrimidine => 4-Amino-5-hydroxymethyl-2-methylpyrimidine diphosphate. ATP + 4-Amino-2-methyl-5-(phosphooxymethyl)pyrimidine <=> ADP + 4-Amino-5-hydroxymethyl-2-methylpyrimidine diphosphate (R04509, EC 2.7.4.7). Catalysed by hydroxymethylpyrimidine/phosphomethylpyrimidine kinase: EJG51_008340, EJG51_017040.
8. 4-Amino-5-hydroxymethyl-2-methylpyrimidine diphosphate + 2-(2-Carboxy-4-methylthiazol-5-yl)ethyl phosphate => Thiamin monophosphate. 4-Amino-5-hydroxymethyl-2-methylpyrimidine diphosphate + 2-(2-Carboxy-4-methylthiazol-5-yl)ethyl phosphate <=> Thiamin monophosphate + Diphosphate + CO2 (R10712, EC 2.5.1.3). Catalysed by thiamine-phosphate pyrophosphorylase: EJG51_008335.
9. Thiamin monophosphate => Thiamin diphosphate. ATP + Thiamin monophosphate <=> ADP + Thiamin diphosphate (R00617, EC 2.7.4.16). Catalysed by thiamine-monophosphate kinase: thiL (EJG51_000155).

Pyridoxal phosphate biosynthesis, erythrose-4P => pyridoxal-P (module M00124, partly present)
1. D-Erythrose 4-phosphate <=> 4-Phospho-D-erythronate. Reaction R01825. No gene is listed for this step.
2. 4-Phospho-D-erythronate <=> 2-Oxo-3-hydroxy-4-phosphobutanoate. Reaction R04210. No gene is listed for this step.
3. 2-Oxo-3-hydroxy-4-phosphobutanoate <=> O-Phospho-4-hydroxy-L-threonine. O-Phospho-4-hydroxy-L-threonine + 2-Oxoglutarate <=> 2-Oxo-3-hydroxy-4-phosphobutanoate + L-Glutamate (R05085, EC 2.6.1.52). Catalysed by phosphoserine aminotransferase: serC (EJG51_016380).
4. O-Phospho-4-hydroxy-L-threonine => 2-Amino-3-oxo-4-phosphonooxybutyrate. O-Phospho-4-hydroxy-L-threonine + NAD+ <=> 2-Amino-3-oxo-4-phosphonooxybutyrate + NADH + H+ (R05681, EC 1.1.1.262). Catalysed by 4-hydroxythreonine-4-phosphate dehydrogenase: pdxA (EJG51_016145).
5. 2-Amino-3-oxo-4-phosphonooxybutyrate => 3-Amino-2-oxopropyl phosphate. 2-Amino-3-oxo-4-phosphonooxybutyrate <=> 3-Amino-2-oxopropyl phosphate + CO2 (R07406, EC 1.1.1.262). Catalysed by 4-hydroxythreonine-4-phosphate dehydrogenase: pdxA.
6. 3-Amino-2-oxopropyl phosphate => Pyridoxine phosphate. 3-Amino-2-oxopropyl phosphate + 1-Deoxy-D-xylulose 5-phosphate <=> Pyridoxine phosphate + Orthophosphate + 2 H2O (R05838, EC 2.6.99.2). Catalysed by pyridoxine 5-phosphate synthase: pdxJ (EJG51_005255).
7. Pyridoxine phosphate => Pyridoxal phosphate. Pyridoxine phosphate + Oxygen <=> Hydrogen peroxide + Pyridoxal phosphate (R00278, EC 1.4.3.5). Catalysed by pyridoxamine 5'-phosphate oxidase: pdxH (EJG51_009160).

NAD biosynthesis, aspartate => quinolinate => NAD (module M00115, partly present)
1. L-Aspartate => Iminoaspartate. L-Aspartate + Oxygen <=> Iminoaspartate + Hydrogen peroxide (R00481, EC 1.4.3.16). Catalysed by L-aspartate oxidase: nadB (EJG51_018500).
2. Iminoaspartate => Quinolinate. Reaction R04292. No gene is listed for this step.
3. Quinolinate => Nicotinate D-ribonucleotide. Nicotinate D-ribonucleotide + Diphosphate + CO2 <=> Quinolinate + 5-Phospho-alpha-D-ribose 1-diphosphate (R03348, EC 2.4.2.19). Catalysed by nicotinate-nucleotide pyrophosphorylase (carboxylating): EJG51_018490.
4. Nicotinate D-ribonucleotide => Deamino-NAD+. ATP + Nicotinate D-ribonucleotide <=> Diphosphate + Deamino-NAD+ (R03005, EC 2.7.7.18). Catalysed by nicotinate-nucleotide adenylyltransferase: EJG51_007450.
5. Deamino-NAD+ => NAD+. ATP + Deamino-NAD+ + L-Glutamine + H2O <=> AMP + Diphosphate + NAD+ + L-Glutamate (R00257, EC 6.3.5.1). Catalysed by NAD+ synthase (glutamine-hydrolysing): EJG51_001655.

Pantothenate biosynthesis, valine/L-aspartate => pantothenate (module M00119, partly present)
1. L-Valine <=> 3-Methyl-2-oxobutanoic acid. Reaction R01214. No gene is listed for this step.
2. 3-Methyl-2-oxobutanoic acid => 2-Dehydropantoate. 5,10-Methylenetetrahydrofolate + 3-Methyl-2-oxobutanoic acid + H2O <=> Tetrahydrofolate + 2-Dehydropantoate (R01226, EC 2.1.2.11). Catalysed by 3-methyl-2-oxobutanoate hydroxymethyltransferase: panB (EJG51_017410).
3. 2-Dehydropantoate => (R)-Pantoate. Reaction R02472. No gene is listed for this step.
4. New starting compound: L-Aspartate => beta-Alanine. L-Aspartate <=> beta-Alanine + CO2 (R00489, EC 4.1.1.11). Catalysed by aspartate 1-decarboxylase: EJG51_015440.
5. (R)-Pantoate + beta-Alanine => Pantothenate. ATP + (R)-Pantoate + beta-Alanine <=> AMP + Diphosphate + Pantothenate (R02473, EC 6.3.2.1). Catalysed by pantoate--beta-alanine ligase: EJG51_003925.

Lipoic acid biosynthesis, plants and bacteria, octanoyl-ACP => dihydrolipoyl-E2/H (module M00881, partly present)
1. Octanoyl-[acp] => [Lipoyl-carrier protein E2]-N6-octanoyl-L-lysine. Octanoyl-[acp] + Lipoyl-carrier protein E2 <=> [Lipoyl-carrier protein E2]-N6-octanoyl-L-lysine + Acyl-carrier protein (R12427, EC 2.3.1.181). Catalysed by lipoyl(octanoyl) transferase: lipB (EJG51_009550).
2. [Lipoyl-carrier protein E2]-N6-octanoyl-L-lysine => Enzyme N6-(dihydrolipoyl)lysine. Reaction R12423. No gene is listed for this step.
3. From the substrate of step 1: Octanoyl-[acp] => [Glycine cleavage system H]-N6-octanoyl-L-lysine. Octanoyl-[acp] + Glycine cleavage system H <=> [Glycine cleavage system H]-N6-octanoyl-L-lysine + Acyl-carrier protein (R12428, EC 2.3.1.181). Catalysed by lipoyl(octanoyl) transferase: lipB.
4. [Glycine cleavage system H]-N6-octanoyl-L-lysine => Dihydrolipoylprotein. Reaction R12424. No gene is listed for this step.

Further reactions
- Uroporphyrinogen III => Precorrin 2. 2 S-Adenosyl-L-methionine + Uroporphyrinogen III <=> 2 S-Adenosyl-L-homocysteine + Precorrin 2 (R03194, EC 2.1.1.107). Catalysed by uroporphyrin-III C-methyltransferase: cobA (EJG51_006950); uroporphyrin-III C-methyltransferase: EJG51_001630.
- Sirohydrochlorin => Cobalt-sirohydrochlorin. Sirohydrochlorin + Cobalt ion <=> Cobalt-sirohydrochlorin + 2 H+ (R05807, EC 4.99.1.3). Catalysed by sirohydrochlorin cobaltochelatase: EJG51_006985.
- Cobyrinate => Cob(II)yrinate a,c diamide. Cobyrinate + 2 L-Glutamine + 2 ATP + 2 H2O <=> Cob(II)yrinate a,c diamide + 2 L-Glutamate + 2 ADP + 2 Orthophosphate (R05815, EC 6.3.5.11). Catalysed by cobyrinic acid a,c-diamide synthase: EJG51_003990.
- Hydrogenobyrinate => Hydrogenobyrinate a,c diamide. Hydrogenobyrinate + 2 L-Glutamine + 2 ATP + 2 H2O <=> Hydrogenobyrinate a,c diamide + 2 Orthophosphate + 2 L-Glutamate + 2 ADP (R05224, EC 6.3.5.9). Catalysed by cobyrinic acid a,c-diamide synthase: EJG51_003990.
- Demethylmenaquinol => Menaquinol. Demethylmenaquinol + S-Adenosyl-L-methionine <=> Menaquinol + S-Adenosyl-L-homocysteine (R09736, EC 2.1.1.163). Catalysed by demethylmenaquinone methyltransferase / 2-methoxy-6-polyprenyl-1,4-benzoquinol methylase: EJG51_011110, ubiE.
- 5-Methoxy-2-methyl-3-(all-trans-polyprenyl)benzene-1,4-diol => 3-Demethylubiquinol. 5-Methoxy-2-methyl-3-(all-trans-polyprenyl)benzene-1,4-diol + Reduced acceptor + Oxygen <=> 3-Demethylubiquinol + Acceptor + H2O (R12067, EC 1.14.99.60). Catalysed by 3-demethoxyubiquinol 3-hydroxylase: coq7 (EJG51_008320).
- Coproporphyrin III => Fe-coproporphyrin III. Fe-coproporphyrin III + 2 H+ <=> Coproporphyrin III + Fe2+ (R11329, EC 4.99.1.9). Catalysed by protoporphyrin/coproporphyrin ferrochelatase: EJG51_017115.
- L-Formylkynurenine => L-Kynurenine. L-Formylkynurenine + H2O <=> Formate + L-Kynurenine (R01959, EC 3.5.1.9). Catalysed by arylformamidase: kynB (EJG51_015665).
- UDP-glucose => UDP-glucuronate. UDP-glucose + H2O + 2 NAD+ <=> UDP-glucuronate + 2 NADH + 2 H+ (R00286, EC 1.1.1.22). Catalysed by UDPglucose 6-dehydrogenase: EJG51_010195, EJG51_016425.
- Pantetheine 4'-phosphate => Dephospho-CoA. ATP + Pantetheine 4'-phosphate <=> Diphosphate + Dephospho-CoA (R03035, EC 2.7.7.3). Catalysed by pantetheine-phosphate adenylyltransferase: coaD (EJG51_014570).
- Thiamin monophosphate => Thiamine. Thiamin monophosphate + H2O <=> Thiamine + Orthophosphate (R02135, EC 3.1.3.1). Catalysed by alkaline phosphatase: EJG51_006300.
- L-Glutamine => Carbamoyl phosphate. 2 ATP + L-Glutamine + HCO3- + H2O <=> 2 ADP + Orthophosphate + L-Glutamate + Carbamoyl phosphate (R00575, EC 6.3.5.5). Catalysed by carbamoyl-phosphate synthase large subunit: carB (EJG51_002625); carbamoyl-phosphate synthase small subunit: carA (EJG51_002620).
- N-Carbamoyl-L-aspartate => (S)-Dihydroorotate. (S)-Dihydroorotate + H2O <=> N-Carbamoyl-L-aspartate (R01993, EC 3.5.2.3). Catalysed by dihydroorotase: pyrC (EJG51_015575), EJG51_017100.
- (S)-Dihydroorotate => Orotate. (S)-Dihydroorotate + Quinone <=> Orotate + Hydroquinone (R01868, EC 1.3.5.2). Catalysed by dihydroorotate dehydrogenase: EJG51_006885.
- Orotate + 5-Phospho-alpha-D-ribose 1-diphosphate => Orotidine 5'-phosphate. Orotidine 5'-phosphate + Diphosphate <=> Orotate + 5-Phospho-alpha-D-ribose 1-diphosphate (R01870, EC 2.4.2.10). Catalysed by orotate phosphoribosyltransferase: pyrE (EJG51_010100).
- Futalosine => Dehypoxanthine futalosine. Futalosine + H2O <=> Dehypoxanthine futalosine + Hypoxanthine (R08587, EC 3.2.2.26). Catalysed by futalosine hydrolase: EJG51_007845.
- Pantothenate => D-4'-Phosphopantothenate. ATP + Pantothenate <=> ADP + D-4'-Phosphopantothenate (R03018, EC 2.7.1.33). Catalysed by type III pantothenate kinase: EJG51_014125.
- GTP => (8S)-3',8-Cyclo-7,8-dihydroguanosine 5'-triphosphate. GTP + S-Adenosyl-L-methionine + Reduced acceptor <=> (8S)-3',8-Cyclo-7,8-dihydroguanosine 5'-triphosphate + 5'-Deoxyadenosine + L-Methionine + Acceptor (R09394, EC 4.1.99.22). Catalysed by GTP 3',8-cyclase: moaA (EJG51_002075).
- Precursor Z => Molybdopterin. Precursor Z + 2 Thiocarboxy-[sulfur-carrier protein] <=> Molybdopterin + 2 Sulfur-carrier protein (R09395, EC 2.8.1.12). Catalysed by molybdopterin synthase catalytic subunit: moaE (EJG51_004440).
- Molybdopterin => Adenylated molybdopterin. ATP + Molybdopterin <=> Diphosphate + Adenylated molybdopterin (R09726, EC 2.7.7.75). Catalysed by molybdopterin adenylyltransferase: mog (EJG51_004065).
- 8-Amino-7-(carboxyamino)nonanoate => Dethiobiotin. 8-Amino-7-(carboxyamino)nonanoate + ATP <=> Dethiobiotin + ADP + Orthophosphate (R12934, EC 6.3.3.3). Catalysed by dethiobiotin synthetase: bioD.
- 5,10-Methylenetetrahydrofolate <=> 5,10-Methenyltetrahydrofolate. 5,10-Methylenetetrahydrofolate + NADP+ <=> 5,10-Methenyltetrahydrofolate + NADPH (R01220, EC 1.5.1.5). Catalysed by methylenetetrahydrofolate dehydrogenase (NADP+) / methenyltetrahydrofolate cyclohydrolase: folD (EJG51_005200).
- 5,10-Methenyltetrahydrofolate <=> 10-Formyltetrahydrofolate. 5,10-Methenyltetrahydrofolate + H2O <=> 10-Formyltetrahydrofolate + H+ (R01655, EC 3.5.4.9). Catalysed by methylenetetrahydrofolate dehydrogenase (NADP+) / methenyltetrahydrofolate cyclohydrolase: folD.
- Siroheme => 12,18-Didecarboxysiroheme. Siroheme <=> 12,18-Didecarboxysiroheme + 2 CO2 (R12000, EC 4.1.1.111). Catalysed by siroheme decarboxylase: EJG51_009740, EJG51_009745, EJG51_009750.
- Phylloquinone => Phylloquinol. Phylloquinone + NADH + H+ <=> Phylloquinol + NAD+ (R03816, EC 1.6.5.2). Catalysed by NAD(P)H dehydrogenase (quinone): EJG51_009795; NAD(P)H dehydrogenase (quinone): wrbA (EJG51_002675).
- Heme => Heme O. Heme + H2O + trans,trans-Farnesyl diphosphate <=> Heme O + Diphosphate (R07411, EC 2.5.1.141). Catalysed by heme o synthase: EJG51_014535.
- Heme O => Heme A. Heme O + H2O + 2 Acceptor <=> Heme A + 2 Reduced acceptor (R07412, EC 1.17.99.9). Catalysed by heme a synthase: EJG51_014530.
- GTP => 7,8-Dihydroneopterin 3'-triphosphate. GTP + H2O <=> 7,8-Dihydroneopterin 3'-triphosphate + Formate (R00424, EC 3.5.4.16). Catalysed by GTP cyclohydrolase IA: EJG51_010020.
- 7,8-Dihydroneopterin 3'-triphosphate => 6-Pyruvoyltetrahydropterin. 7,8-Dihydroneopterin 3'-triphosphate <=> 6-Pyruvoyltetrahydropterin + Triphosphate (R04286, EC 4.2.3.12). Catalysed by 6-pyruvoyltetrahydropterin/6-carboxytetrahydropterin synthase: queD (EJG51_001905).
- 4-Methyl-5-(2-phosphooxyethyl)thiazole + 4-Amino-5-hydroxymethyl-2-methylpyrimidine diphosphate => Thiamin monophosphate. 4-Amino-5-hydroxymethyl-2-methylpyrimidine diphosphate + 4-Methyl-5-(2-phosphooxyethyl)thiazole <=> Diphosphate + Thiamin monophosphate (R03223, EC 2.5.1.3). Catalysed by thiamine-phosphate pyrophosphorylase: EJG51_008335.
- Menaquinone => Menaquinol. Menaquinone + H+ + NADH <=> Menaquinol + NAD+ (R02964, EC 1.6.5.2). Catalysed by NAD(P)H dehydrogenase (quinone): EJG51_009795; NAD(P)H dehydrogenase (quinone): wrbA.
- NAD+ => NADP+. ATP + NAD+ <=> ADP + NADP+ (R00104, EC 2.7.1.23). Catalysed by NAD+ kinase: EJG51_017125.
- Dihydrofolate <=> Folate. Dihydrofolate + NAD+ <=> Folate + NADH + H+ (R02235, EC 1.5.1.3). Catalysed by dihydrofolate reductase: EJG51_000275.
- Folate => Tetrahydrofolate. Tetrahydrofolate + 2 NAD+ <=> Folate + 2 NADH + 2 H+ (R00937, EC 1.5.1.3). Catalysed by dihydrofolate reductase: EJG51_000275.
- Tetrahydrofolate <=> THF-L-glutamate. ATP + Tetrahydrofolate + L-Glutamate <=> ADP + Orthophosphate + THF-L-glutamate (R00942, EC 6.3.2.17). Catalysed by dihydrofolate synthase / folylpolyglutamate synthase: folC.
- Folate => Tetrahydrofolate. Tetrahydrofolate + 2 NADP+ <=> Folate + 2 NADPH + 2 H+ (R00940, EC 1.5.1.3). Catalysed by dihydrofolate reductase: EJG51_000275.
- Dihydrofolate <=> Folate. Dihydrofolate + NADP+ <=> Folate + NADPH + H+ (R02236, EC 1.5.1.3). Catalysed by dihydrofolate reductase: EJG51_000275.
- 4-Amino-5-hydroxymethyl-2-methylpyrimidine => 4-Amino-2-methyl-5-(phosphooxymethyl)pyrimidine. ATP + 4-Amino-5-hydroxymethyl-2-methylpyrimidine <=> ADP + 4-Amino-2-methyl-5-(phosphooxymethyl)pyrimidine (R03471, EC 2.7.1.49). Catalysed by hydroxymethylpyrimidine/phosphomethylpyrimidine kinase: EJG51_008340, EJG51_017040.
- Enzyme N6-(dihydrolipoyl)lysine <=> Enzyme N6-(lipoyl)lysine. Enzyme N6-(dihydrolipoyl)lysine + NAD+ <=> Enzyme N6-(lipoyl)lysine + NADH + H+ (R07618, EC 1.8.1.4). Catalysed by dihydrolipoyl dehydrogenase: lpdA (EJG51_001830), lpdA (EJG51_005185).
- L-Methionine => S-Adenosyl-L-methionine. Orthophosphate + Diphosphate + S-Adenosyl-L-methionine <=> ATP + L-Methionine + H2O (R00177, EC 2.5.1.6). Catalysed by S-adenosylmethionine synthetase: EJG51_008795.
- Cob(I)alamin => Cobamide coenzyme. ATP + Cob(I)alamin <=> Triphosphate + Cobamide coenzyme (R01492, EC 2.5.1.17). Catalysed by cob(I)alamin adenosyltransferase: EJG51_015760; cob(I)alamin adenosyltransferase: cobO.
- 3-(4-Hydroxyphenyl)pyruvate => Homogentisate. 3-(4-Hydroxyphenyl)pyruvate + Oxygen <=> Homogentisate + CO2 (R02521, EC 1.13.11.27). Catalysed by 4-hydroxyphenylpyruvate dioxygenase: hppD (EJG51_008815).
- L-Cysteine => [Enzyme]-S-sulfanylcysteine. [Enzyme]-cysteine + L-Cysteine <=> [Enzyme]-S-sulfanylcysteine + L-Alanine (R07460, EC 2.8.1.7). Catalysed by cysteine desulfurase: EJG51_000315.
- Reduced FMN => Dimethylbenzimidazole. Reduced FMN + Oxygen <=> Dimethylbenzimidazole + D-Erythrose 4-phosphate + H2O (R09083, EC 1.13.11.79). Catalysed by 5,6-dimethylbenzimidazole synthase: bluB (EJG51_004275).
- 7,8-Dihydrobiopterin => Tetrahydrobiopterin. Tetrahydrobiopterin + NADP+ <=> 7,8-Dihydrobiopterin + NADPH + H+ (R11765, EC 1.5.1.3). Catalysed by dihydrofolate reductase: EJG51_000275.
- THF-polyglutamate <=> THF-polyglutamate. ATP + THF-polyglutamate(n) + L-Glutamate <=> ADP + Orthophosphate + THF-polyglutamate(n+1) (R04241, EC 6.3.2.17). Catalysed by dihydrofolate synthase / folylpolyglutamate synthase: folC.

Other genes on the map
- EJG51_003665: SCP2 domain-containing protein [K24843]

Modules complete in this genome
- Riboflavin biosynthesis, plants and bacteria, GTP => riboflavin/FMN/FAD (M00125)
- Tetrahydrofolate biosynthesis, GTP => THF (M00126)
- Adenine ribonucleotide biosynthesis, IMP => ADP,ATP (M00049)
- Pyrimidine ribonucleotide biosynthesis, UMP => UDP/UTP,CDP/CTP (M00052)
- Glutathione biosynthesis, glutamate => glutathione (M00118)
- Heme biosynthesis, plants and bacteria, glutamate => heme (M00121)
- Biotin biosynthesis, pimeloyl-ACP/CoA => biotin (M00123)
- Ubiquinone biosynthesis, O2-independent, prokaryotes, chorismate (+ polyprenyl-PP) => ubiquinol (M00989)
